# Metabolic pathways - Chromobacterium rhizoryzae (part 3 of 9)
KEGG pathway crz01100
Organism: Chromobacterium rhizoryzae (Prokaryotes > Bacteria > Betaproteobacteria > Chromobacterium)
Derived from the reference map by orthology, which does not show that the pathway is active here.

Betaine degradation, bacteria, betaine => pyruvate (module M00975, complete in this genome)
(3) Sarcosine <=> Glycine. Sarcosine + H2O + Oxygen <=> Glycine + Formaldehyde + Hydrogen peroxide (R00610, EC 1.5.3.1). Catalysed by sarcosine oxidase, subunit alpha: D1345_07520; sarcosine oxidase, subunit beta: D1345_07510; sarcosine oxidase, subunit delta: D1345_07515; sarcosine oxidase, subunit gamma: D1345_07525. Alternatively: Sarcosine + Tetrahydrofolate + Oxygen <=> Glycine + 5,10-Methylenetetrahydrofolate + Hydrogen peroxide (R12967, EC 1.5.3.24). Catalysed by sarcosine oxidase, subunit alpha: D1345_07520; sarcosine oxidase, subunit beta: D1345_07510; sarcosine oxidase, subunit delta: D1345_07515; sarcosine oxidase, subunit gamma: D1345_07525. Alternatively: Sarcosine + 2 Oxidized ferredoxin + H2O <=> Glycine + Formaldehyde + 2 Reduced ferredoxin + 2 H+ (R13029, EC 1.5.7.3). Catalysed by N,N-dimethylglycine/sarcosine dehydrogenase: D1345_07550; N,N-dimethylglycine/sarcosine dehydrogenase ferredoxin subunit: D1345_07555; N,N-dimethylglycine/sarcosine catabolism electron transfer flavoprotein subunit alpha: D1345_07560; N,N-dimethylglycine/sarcosine catabolism electron transfer flavoprotein subunit beta: D1345_07565.
(4) Glycine <=> L-Serine. 5,10-Methylenetetrahydrofolate + Glycine + H2O <=> Tetrahydrofolate + L-Serine (R00945, EC 2.1.2.1). Catalysed by glycine hydroxymethyltransferase: D1345_17125.
(5) L-Serine <=> Pyruvate. L-Serine <=> Pyruvate + Ammonia (R00220, EC 4.3.1.17, 4.3.1.19). Catalysed by L-serine dehydratase: D1345_08280, D1345_13520; threonine dehydratase: ilvA (D1345_05650), D1345_08845, D1345_14415.

UDP-MurNAc biosynthesis, Fru-6P => UDP-MurNAc (module M00995, complete in this genome)
(1) D-Fructose 6-phosphate <=> D-Glucosamine 6-phosphate. L-Glutamine + D-Fructose 6-phosphate <=> L-Glutamate + D-Glucosamine 6-phosphate (R00768, EC 2.6.1.16). Catalysed by glutamine---fructose-6-phosphate transaminase (isomerizing): glmS (D1345_20805), D1345_21255.
(2) D-Glucosamine 6-phosphate <=> alpha-D-Glucosamine 1-phosphate. alpha-D-Glucosamine 1-phosphate <=> D-Glucosamine 6-phosphate (R02060, EC 5.4.2.10). Catalysed by phosphoglucosamine mutase: D1345_18895.
(3) alpha-D-Glucosamine 1-phosphate <=> N-Acetyl-alpha-D-glucosamine 1-phosphate. Acetyl-CoA + alpha-D-Glucosamine 1-phosphate <=> CoA + N-Acetyl-alpha-D-glucosamine 1-phosphate (R05332, EC 2.3.1.157). Catalysed by bifunctional UDP-N-acetylglucosamine pyrophosphorylase / glucosamine-1-phosphate N-acetyltransferase: D1345_06310, glmU (D1345_20815).
(4) N-Acetyl-alpha-D-glucosamine 1-phosphate <=> UDP-N-acetyl-alpha-D-glucosamine. UTP + N-Acetyl-alpha-D-glucosamine 1-phosphate <=> Diphosphate + UDP-N-acetyl-alpha-D-glucosamine (R00416, EC 2.7.7.23). Catalysed by bifunctional UDP-N-acetylglucosamine pyrophosphorylase / glucosamine-1-phosphate N-acetyltransferase: D1345_06310, glmU.
(5) UDP-N-acetyl-alpha-D-glucosamine <=> UDP-N-acetyl-3-(1-carboxyvinyl)-D-glucosamine. Phosphoenolpyruvate + UDP-N-acetyl-alpha-D-glucosamine <=> UDP-N-acetyl-3-(1-carboxyvinyl)-D-glucosamine + Orthophosphate (R00660, EC 2.5.1.7). Catalysed by UDP-N-acetylglucosamine 1-carboxyvinyltransferase: murA (D1345_21535).
(6) UDP-N-acetyl-3-(1-carboxyvinyl)-D-glucosamine <=> UDP-N-acetylmuramate. UDP-N-acetylmuramate + NAD+ <=> UDP-N-acetyl-3-(1-carboxyvinyl)-D-glucosamine + NADH + H+ (R03191, EC 1.3.1.98). Catalysed by UDP-N-acetylmuramate dehydrogenase: D1345_06705. Alternatively: UDP-N-acetylmuramate + NADP+ <=> UDP-N-acetyl-3-(1-carboxyvinyl)-D-glucosamine + NADPH + H+ (R03192, EC 1.3.1.98). Catalysed by UDP-N-acetylmuramate dehydrogenase: D1345_06705.

Tryptophan biosynthesis, chorismate => tryptophan (module M00023, complete in this genome)
(1) Chorismate <=> Anthranilate. Chorismate + Ammonia <=> Anthranilate + Pyruvate + H2O (R00985, EC 4.1.3.27). Catalysed by anthranilate synthase component I: D1345_00245, D1345_09690; anthranilate synthase component II: D1345_00250, D1345_11585. Alternatively: Chorismate + L-Glutamine <=> Anthranilate + Pyruvate + L-Glutamate (R00986, EC 4.1.3.27). Catalysed by anthranilate synthase component I: D1345_00245, D1345_09690; anthranilate synthase component II: D1345_00250, D1345_11585.
(2) Anthranilate <=> N-(5-Phospho-D-ribosyl)anthranilate. N-(5-Phospho-D-ribosyl)anthranilate + Diphosphate <=> Anthranilate + 5-Phospho-alpha-D-ribose 1-diphosphate (R01073, EC 2.4.2.18). Catalysed by anthranilate phosphoribosyltransferase: trpD (D1345_11595).
(3) N-(5-Phospho-D-ribosyl)anthranilate <=> 1-(2-Carboxyphenylamino)-1-deoxy-D-ribulose 5-phosphate (R03509, EC 5.3.1.24). Catalysed by phosphoribosylanthranilate isomerase: D1345_08055.
(4) 1-(2-Carboxyphenylamino)-1-deoxy-D-ribulose 5-phosphate <=> Indoleglycerol phosphate. 1-(2-Carboxyphenylamino)-1-deoxy-D-ribulose 5-phosphate <=> Indoleglycerol phosphate + CO2 + H2O (R03508, EC 4.1.1.48). Catalysed by indole-3-glycerol phosphate synthase: trpC (D1345_11785).
(5) Indoleglycerol phosphate <=> L-Tryptophan. L-Serine + Indoleglycerol phosphate <=> L-Tryptophan + D-Glyceraldehyde 3-phosphate + H2O (R02722, EC 4.2.1.20). Catalysed by tryptophan synthase alpha chain: D1345_08065; tryptophan synthase beta chain: trpB (D1345_08060).

Glyoxylate cycle (module M00012, complete in this genome)
(1) Acetyl-CoA + Oxaloacetate <=> Citrate. Reaction R00351 (gltA, D1345_08405), as in step 1 of module M00009.
(2) Citrate <=> cis-Aconitate. Reaction R01325 (acnA, acnB), as in step 2 of module M00009.
(3) cis-Aconitate <=> Isocitrate. Reaction R01900 (acnA, acnB), as in step 2 of module M00009.
(4) Isocitrate <=> Glyoxylate. Isocitrate <=> Succinate + Glyoxylate (R00479, EC 4.1.3.1). Catalysed by isocitrate/methylisocitrate lyase: D1345_04615.
(5) Acetyl-CoA + Glyoxylate <=> (S)-Malate. (S)-Malate + CoA <=> Acetyl-CoA + H2O + Glyoxylate (R00472, EC 2.3.3.9). Catalysed by malate synthase: D1345_04435.
(6) (S)-Malate <=> Oxaloacetate. Reaction R00342 (D1345_03775), as in step 10 of module M00009.

Threonine biosynthesis, aspartate => homoserine => threonine (module M00018, complete in this genome)
(1) L-Aspartate <=> 4-Phospho-L-aspartate. Reaction R00480 (D1345_18475), as in step 1 of module M00016.
(2) 4-Phospho-L-aspartate <=> L-Aspartate 4-semialdehyde. Reaction R02291 (asd, D1345_08035), as in step 2 of module M00016.
(3) L-Aspartate 4-semialdehyde <=> L-Homoserine. L-Homoserine + NAD+ <=> L-Aspartate 4-semialdehyde + NADH + H+ (R01773, EC 1.1.1.3). Catalysed by homoserine dehydrogenase: D1345_18635. Alternatively: L-Homoserine + NADP+ <=> L-Aspartate 4-semialdehyde + NADPH + H+ (R01775, EC 1.1.1.3). Catalysed by homoserine dehydrogenase: D1345_18635.
(4) L-Homoserine <=> O-Phospho-L-homoserine. ATP + L-Homoserine <=> ADP + O-Phospho-L-homoserine (R01771, EC 2.7.1.39). Catalysed by homoserine kinase type II: thrB (D1345_20045).
(5) O-Phospho-L-homoserine <=> L-Threonine. O-Phospho-L-homoserine + H2O <=> L-Threonine + Orthophosphate (R01466, EC 4.2.3.1). Catalysed by threonine synthase: D1345_18625.

Pyrimidine deoxyribonucleotide biosynthesis, UDP => dTTP (module M00938, complete in this genome)
(1) UDP <=> dUDP. Reaction R02018 (D1345_12265, D1345_13425, D1345_12285), as in step 7 of module M00053.
(2) dUDP <=> dUTP. Reaction R02331 (D1345_16220), as in step 8 of module M00053.
(3) dUTP <=> dUMP. dUTP + H2O <=> dUMP + Diphosphate (R02100, EC 3.6.1.23). Catalysed by dUTP diphosphatase: D1345_05445.
(4) dUMP <=> dTMP. dUMP + 5,10-Methylenetetrahydrofolate <=> Dihydrofolate + dTMP (R02101, EC 2.1.1.45). Catalysed by thymidylate synthase: D1345_17775.
(5) dTMP <=> dTDP. ATP + dTMP <=> ADP + dTDP (R02094, EC 2.7.4.9). Catalysed by dTMP kinase: D1345_03410.
(6) dTDP <=> dTTP. ATP + dTDP <=> ADP + dTTP (R02093, EC 2.7.4.6). Catalysed by nucleoside-diphosphate kinase: D1345_16220.

Guanine ribonucleotide biosynthesis, IMP => GDP,GTP (module M00050, complete in this genome)
(1) IMP <=> Xanthosine 5'-phosphate. IMP + NAD+ + H2O <=> Xanthosine 5'-phosphate + NADH + H+ (R01130, EC 1.1.1.205). Catalysed by IMP dehydrogenase: D1345_17055.
(2) Xanthosine 5'-phosphate <=> GMP. ATP + Xanthosine 5'-phosphate + Ammonia <=> AMP + Diphosphate + GMP (R01230, EC 6.3.5.2). Catalysed by GMP synthase (glutamine-hydrolysing): D1345_04810. Alternatively: ATP + Xanthosine 5'-phosphate + L-Glutamine + H2O <=> AMP + Diphosphate + GMP + L-Glutamate (R01231, EC 6.3.5.2). Catalysed by GMP synthase (glutamine-hydrolysing): D1345_04810.
(3) GMP <=> GDP. ATP + GMP <=> ADP + GDP (R00332, EC 2.7.4.8). Catalysed by guanylate kinase: D1345_18770.
(4) GDP <=> GTP. ATP + GDP <=> ADP + GTP (R00330, EC 2.7.4.6). Catalysed by nucleoside-diphosphate kinase: D1345_16220.

Pyrimidine ribonucleotide biosynthesis, UMP => UDP/UTP,CDP/CTP (module M00052, complete in this genome)
(1) UMP <=> UDP. ATP + UMP <=> ADP + UDP (R00158, EC 2.7.4.22). Catalysed by uridylate kinase: D1345_07280.
(2) UDP <=> UTP. ATP + UDP <=> ADP + UTP (R00156, EC 2.7.4.6). Catalysed by nucleoside-diphosphate kinase: D1345_16220.
(3) UTP <=> CTP. ATP + UTP + Ammonia <=> ADP + Orthophosphate + CTP (R00571, EC 6.3.4.2). Catalysed by CTP synthase: D1345_04855. Alternatively: ATP + UTP + L-Glutamine + H2O <=> ADP + Orthophosphate + CTP + L-Glutamate (R00573, EC 6.3.4.2). Catalysed by CTP synthase: D1345_04855.
(4) CTP <=> CDP. ATP + CDP <=> ADP + CTP (R00570, EC 2.7.4.6). Catalysed by nucleoside-diphosphate kinase: D1345_16220.

ADP-LDmanHep biosynthesis, sedoheptulose-7P => ADP-LDmanHep (module M00064, complete in this genome)
(1) Sedoheptulose 7-phosphate <=> D-glycero-beta-D-manno-Heptose 7-phosphate (R05645, EC 5.3.1.28). Catalysed by D-sedoheptulose 7-phosphate isomerase: D1345_20915, D1345_22215.
(2) D-glycero-beta-D-manno-Heptose 7-phosphate <=> D-glycero-beta-D-manno-Heptose 1,7-bisphosphate. ATP + D-glycero-beta-D-manno-Heptose 7-phosphate <=> ADP + D-glycero-beta-D-manno-Heptose 1,7-bisphosphate (R05646, EC 2.7.1.167). Catalysed by D-glycero-beta-D-manno-heptose-7-phosphate kinase: rfaE1 (D1345_14195).
(3) D-glycero-beta-D-manno-Heptose 1,7-bisphosphate <=> D-glycero-beta-D-manno-Heptose 1-phosphate. D-glycero-beta-D-manno-Heptose 1,7-bisphosphate + H2O <=> D-glycero-beta-D-manno-Heptose 1-phosphate + Orthophosphate (R05647, EC 3.1.3.82). Catalysed by D-glycero-D-manno-heptose 1,7-bisphosphate phosphatase: D1345_04580.
(4) D-glycero-beta-D-manno-Heptose 1-phosphate <=> ADP-D-glycero-beta-D-manno-heptose. ATP + D-glycero-beta-D-manno-Heptose 1-phosphate <=> Diphosphate + ADP-D-glycero-beta-D-manno-heptose (R05644, EC 2.7.7.70). Catalysed by D-glycero-beta-D-manno-heptose 1-phosphate adenylyltransferase: rfaE2 (D1345_00700).
(5) ADP-D-glycero-beta-D-manno-heptose <=> ADP-L-glycero-beta-D-manno-heptose (R05176, EC 5.1.3.20). Catalysed by ADP-L-glycero-D-manno-heptose 6-epimerase: rfaD (D1345_14185).

Tyrosine degradation, tyrosine => homogentisate (module M00044, complete in this genome)
(1) L-Tyrosine <=> 3-(4-Hydroxyphenyl)pyruvate. L-Tyrosine + 2-Oxoglutarate <=> 3-(4-Hydroxyphenyl)pyruvate + L-Glutamate (R00734, EC 2.6.1.57, 2.6.1.9). Catalysed by histidinol-phosphate aminotransferase: D1345_21045, D1345_21800; aromatic-amino-acid transaminase: D1345_12060, D1345_22060.
(2) 3-(4-Hydroxyphenyl)pyruvate <=> Homogentisate. 3-(4-Hydroxyphenyl)pyruvate + Oxygen <=> Homogentisate + CO2 (R02521, EC 1.13.11.27). Catalysed by 4-hydroxyphenylpyruvate dioxygenase: hppD (D1345_17865).
(3) Homogentisate <=> 4-Maleylacetoacetate. Homogentisate + Oxygen <=> 4-Maleylacetoacetate (R02519, EC 1.13.11.5). Catalysed by homogentisate 1,2-dioxygenase: D1345_17860.
(4) 4-Maleylacetoacetate <=> 4-Fumarylacetoacetate (R03181, EC 5.2.1.2). Catalysed by maleylacetoacetate isomerase: maiA (D1345_17850).
(5) 4-Fumarylacetoacetate <=> Acetoacetate + Fumarate. Acetoacetate + Fumarate <=> 4-Fumarylacetoacetate + H2O (R01364, EC 3.7.1.2). Catalysed by fumarylacetoacetate (FAA) hydrolase: D1345_17855.

NAD biosynthesis, aspartate => quinolinate => NAD (module M00115, complete in this genome)
(1) L-Aspartate <=> Iminoaspartate. L-Aspartate + Oxygen <=> Iminoaspartate + Hydrogen peroxide (R00481, EC 1.4.3.16). Catalysed by L-aspartate oxidase: D1345_02710.
(2) Iminoaspartate <=> Quinolinate. Quinolinate + 2 H2O + Orthophosphate <=> Iminoaspartate + Glycerone phosphate (R04292, EC 2.5.1.72). Catalysed by quinolinate synthase: nadA (D1345_03640).
(3) Quinolinate <=> Nicotinate D-ribonucleotide. Nicotinate D-ribonucleotide + Diphosphate + CO2 <=> Quinolinate + 5-Phospho-alpha-D-ribose 1-diphosphate (R03348, EC 2.4.2.19). Catalysed by nicotinate-nucleotide pyrophosphorylase (carboxylating): D1345_06685.
(4) Nicotinate D-ribonucleotide <=> Deamino-NAD+. ATP + Nicotinate D-ribonucleotide <=> Diphosphate + Deamino-NAD+ (R03005, EC 2.7.7.18). Catalysed by nicotinate-nucleotide adenylyltransferase: D1345_21450.
(5) Deamino-NAD+ <=> NAD+. ATP + Deamino-NAD+ + L-Glutamine + H2O <=> AMP + Diphosphate + NAD+ + L-Glutamate (R00257, EC 6.3.5.1). Catalysed by NAD+ synthase (glutamine-hydrolysing): D1345_07025.

Pentose phosphate pathway, non-oxidative phase, fructose-6P => ribose-5P (module M00007, complete in this genome)
(1) D-Fructose 6-phosphate + D-Glyceraldehyde 3-phosphate <=> D-Erythrose 4-phosphate + D-Xylulose 5-phosphate (R01067, EC 2.2.1.1). Catalysed by transketolase: tkt (D1345_22425).
(2) D-Erythrose 4-phosphate + D-Fructose 6-phosphate <=> Sedoheptulose 7-phosphate + D-Glyceraldehyde 3-phosphate. Sedoheptulose 7-phosphate + D-Glyceraldehyde 3-phosphate <=> D-Erythrose 4-phosphate + D-Fructose 6-phosphate (R08575, EC 2.2.1.2). Catalysed by transaldolase: tal (D1345_21220).
(3) Sedoheptulose 7-phosphate + D-Glyceraldehyde 3-phosphate <=> D-Ribose 5-phosphate + D-Xylulose 5-phosphate (R01641, EC 2.2.1.1). Catalysed by transketolase: tkt.
(4) D-Xylulose 5-phosphate <=> D-Ribulose 5-phosphate. D-Ribulose 5-phosphate <=> D-Xylulose 5-phosphate (R01529, EC 5.1.3.1). Catalysed by ribulose-phosphate 3-epimerase: D1345_09705.
(5) D-Ribulose 5-phosphate <=> D-Ribose 5-phosphate. D-Ribose 5-phosphate <=> D-Ribulose 5-phosphate (R01056, EC 5.3.1.6). Catalysed by ribose 5-phosphate isomerase A: rpiA (D1345_17320); ribose 5-phosphate isomerase B: D1345_15045.

Coenzyme A biosynthesis, pantothenate => CoA (module M00120, complete in this genome)
(1) Pantothenate <=> D-4'-Phosphopantothenate. ATP + Pantothenate <=> ADP + D-4'-Phosphopantothenate (R03018, EC 2.7.1.33). Catalysed by type III pantothenate kinase: D1345_00710.
(2) D-4'-Phosphopantothenate <=> (R)-4'-Phosphopantothenoyl-L-cysteine. CTP + D-4'-Phosphopantothenate + L-Cysteine <=> CMP + Diphosphate + (R)-4'-Phosphopantothenoyl-L-cysteine (R04231, EC 6.3.2.5). Catalysed by phosphopantothenoylcysteine decarboxylase / phosphopantothenate---cysteine ligase: coaBC (D1345_05450).
(3) (R)-4'-Phosphopantothenoyl-L-cysteine <=> Pantetheine 4'-phosphate. (R)-4'-Phosphopantothenoyl-L-cysteine <=> Pantetheine 4'-phosphate + CO2 (R03269, EC 4.1.1.36). Catalysed by phosphopantothenoylcysteine decarboxylase / phosphopantothenate---cysteine ligase: coaBC.
(4) Pantetheine 4'-phosphate <=> Dephospho-CoA. ATP + Pantetheine 4'-phosphate <=> Diphosphate + Dephospho-CoA (R03035, EC 2.7.7.3). Catalysed by pantetheine-phosphate adenylyltransferase: coaD (D1345_17585).
(5) Dephospho-CoA <=> CoA. ATP + Dephospho-CoA <=> ADP + CoA (R00130, EC 2.7.1.24). Catalysed by dephospho-CoA kinase: D1345_19055.

Biotin biosynthesis, pimeloyl-ACP/CoA => biotin (module M00123, complete in this genome)
(1) Pimeloyl-[acyl-carrier protein] <=> 8-Amino-7-oxononanoate. Pimeloyl-[acyl-carrier protein] + L-Alanine <=> 8-Amino-7-oxononanoate + Acyl-carrier protein + CO2 (R10124, EC 2.3.1.47). Catalysed by 8-amino-7-oxononanoate synthase: bioF (D1345_01075).
(2) New starting compound: Pimeloyl-CoA <=> 8-Amino-7-oxononanoate. Pimeloyl-CoA + L-Alanine <=> 8-Amino-7-oxononanoate + CoA + CO2 (R03210, EC 2.3.1.47). Catalysed by 8-amino-7-oxononanoate synthase: bioF.
(3) 8-Amino-7-oxononanoate <=> 7,8-Diaminononanoate. S-Adenosyl-L-methionine + 8-Amino-7-oxononanoate <=> S-Adenosyl-4-methylthio-2-oxobutanoate + 7,8-Diaminononanoate (R03231, EC 2.6.1.62). Catalysed by adenosylmethionine---8-amino-7-oxononanoate aminotransferase: D1345_01820.
(4) 7,8-Diaminononanoate <=> Dethiobiotin. ATP + 7,8-Diaminononanoate + CO2 <=> ADP + Orthophosphate + Dethiobiotin (R03182, EC 6.3.3.3). Catalysed by dethiobiotin synthetase: bioD (D1345_21125).
(5) Dethiobiotin <=> Biotin. Dethiobiotin + Sulfur donor + 2 S-Adenosyl-L-methionine + 2 e- + 2 H+ <=> Biotin + 2 L-Methionine + 2 5'-Deoxyadenosine (R01078, EC 2.8.1.6). Catalysed by biotin synthase: bioB (D1345_01070).

Homoprotocatechuate degradation, homoprotocatechuate => 2-oxohept-3-enedioate (module M00533, complete in this genome)
(1) 3,4-Dihydroxyphenylacetate <=> 2-Hydroxy-5-carboxymethylmuconate semialdehyde. 3,4-Dihydroxyphenylacetate + Oxygen <=> 2-Hydroxy-5-carboxymethylmuconate semialdehyde (R03303, EC 1.13.11.15). Catalysed by 3,4-dihydroxyphenylacetate 2,3-dioxygenase: hpaD (D1345_13735).
(2) 2-Hydroxy-5-carboxymethylmuconate semialdehyde <=> 5-Carboxymethyl-2-hydroxymuconate. 2-Hydroxy-5-carboxymethylmuconate semialdehyde + NAD+ + H2O <=> 5-Carboxymethyl-2-hydroxymuconate + NADH + H+ (R04418, EC 1.2.1.60). Catalysed by 5-carboxymethyl-2-hydroxymuconic-semialdehyde dehydrogenase: hpaE (D1345_13730).
(3) 5-Carboxymethyl-2-hydroxymuconate <=> 5-Carboxy-2-oxohept-3-enedioate (R04379, EC 5.3.3.10). Catalysed by 5-carboxymethyl-2-hydroxymuconate isomerase: D1345_06330, D1345_13740.
(4) 5-Carboxy-2-oxohept-3-enedioate <=> 2-Hydroxyhepta-2,4-dienedioate. 5-Carboxy-2-oxohept-3-enedioate <=> 2-Hydroxyhepta-2,4-dienedioate + CO2 (R04380, EC 4.1.1.68). Catalysed by 5-oxopent-3-ene-1,2,5-tricarboxylate decarboxylase / 2-hydroxyhepta-2,4-diene-1,7-dioate isomerase: D1345_13720, D1345_13725.
(5) 2-Hydroxyhepta-2,4-dienedioate <=> 2-Oxohept-3-enedioate. 2-Oxohept-3-enedioate <=> 2-Hydroxyhepta-2,4-dienedioate (R04134, EC 5.3.3.-). Catalysed by 5-oxopent-3-ene-1,2,5-tricarboxylate decarboxylase / 2-hydroxyhepta-2,4-diene-1,7-dioate isomerase: D1345_13720, D1345_13725.

Arginine succinyltransferase pathway, arginine => glutamate (module M00879, complete in this genome)
(1) L-Arginine <=> N2-Succinyl-L-arginine. Succinyl-CoA + L-Arginine <=> CoA + N2-Succinyl-L-arginine (R00832, EC 2.3.1.109). Catalysed by arginine N-succinyltransferase: aruF (D1345_06130), astA (D1345_06135).
(2) N2-Succinyl-L-arginine <=> N2-Succinyl-L-ornithine. N2-Succinyl-L-arginine + 2 H2O <=> N2-Succinyl-L-ornithine + CO2 + 2 Ammonia (R04189, EC 3.5.3.23). Catalysed by succinylarginine dihydrolase: astB (D1345_06145).
(3) N2-Succinyl-L-ornithine <=> N-Succinyl-L-glutamate 5-semialdehyde. N2-Succinyl-L-ornithine + 2-Oxoglutarate <=> N-Succinyl-L-glutamate 5-semialdehyde + L-Glutamate (R04217, EC 2.6.1.81). Catalysed by succinylornithine aminotransferase: D1345_06125.
(4) N-Succinyl-L-glutamate 5-semialdehyde <=> N-Succinyl-L-glutamate. N-Succinyl-L-glutamate 5-semialdehyde + NAD+ + H2O <=> N-Succinyl-L-glutamate + NADH + H+ (R05049, EC 1.2.1.71). Catalysed by succinylglutamic semialdehyde dehydrogenase: astD (D1345_06140).
(5) N-Succinyl-L-glutamate <=> L-Glutamate. N-Succinyl-L-glutamate + H2O <=> L-Glutamate + Succinate (R00411, EC 3.5.1.96). Catalysed by succinylglutamate desuccinylase: astE (D1345_08760).

Molybdenum cofactor biosynthesis, GTP => molybdenum cofactor (module M00880, complete in this genome)
(1) GTP <=> (8S)-3',8-Cyclo-7,8-dihydroguanosine 5'-triphosphate. GTP + S-Adenosyl-L-methionine + Reduced acceptor <=> (8S)-3',8-Cyclo-7,8-dihydroguanosine 5'-triphosphate + 5'-Deoxyadenosine + L-Methionine + Acceptor (R09394, EC 4.1.99.22). Catalysed by GTP 3',8-cyclase: moaA (D1345_05875).
(2) (8S)-3',8-Cyclo-7,8-dihydroguanosine 5'-triphosphate <=> Precursor Z. (8S)-3',8-Cyclo-7,8-dihydroguanosine 5'-triphosphate + H2O <=> Precursor Z + Diphosphate (R11372, EC 4.6.1.17). Catalysed by cyclic pyranopterin monophosphate synthase: moaC (D1345_01305).
(3) Precursor Z <=> Molybdopterin. Precursor Z + 2 Thiocarboxy-[sulfur-carrier protein] <=> Molybdopterin + 2 Sulfur-carrier protein (R09395, EC 2.8.1.12). Catalysed by molybdopterin synthase catalytic subunit: moaE (D1345_22390).
(4) Molybdopterin <=> Adenylated molybdopterin. ATP + Molybdopterin <=> Diphosphate + Adenylated molybdopterin (R09726, EC 2.7.7.75). Catalysed by molybdopterin adenylyltransferase: D1345_14015.
(5) Adenylated molybdopterin <=> Molybdoenzyme molybdenum cofactor. Adenylated molybdopterin + Molybdate <=> Molybdoenzyme molybdenum cofactor + AMP + H2O (R09735, EC 2.10.1.1). Catalysed by molybdopterin molybdotransferase: D1345_07360.

Methionine degradation (module M00035, complete in this genome)
(1) L-Methionine <=> S-Adenosyl-L-methionine. Orthophosphate + Diphosphate + S-Adenosyl-L-methionine <=> ATP + L-Methionine + H2O (R00177, EC 2.5.1.6). Catalysed by S-adenosylmethionine synthetase: D1345_17890.
(2) S-Adenosyl-L-methionine <=> S-Adenosyl-L-homocysteine. S-Adenosyl-L-methionine + DNA cytosine <=> S-Adenosyl-L-homocysteine + 5-Methylcytosine in DNA (R04858, EC 2.1.1.37). Catalysed by DNA (cytosine-5)-methyltransferase 1: D1345_10395, D1345_10405.
(3) S-Adenosyl-L-homocysteine <=> L-Homocysteine. S-Adenosyl-L-homocysteine + H2O <=> Adenosine + L-Homocysteine (R00192, EC 3.13.2.1). Catalysed by adenosylhomocysteinase: D1345_17880.
(4) L-Serine + L-Homocysteine <=> L-Cystathionine. L-Serine + L-Homocysteine <=> L-Cystathionine + H2O (R01290, EC 4.2.1.22). Catalysed by cystathionine beta-synthase: D1345_05220.

Adenine ribonucleotide biosynthesis, IMP => ADP,ATP (module M00049, complete in this genome)
(1) IMP <=> N6-(1,2-Dicarboxyethyl)-AMP. GTP + IMP + L-Aspartate <=> GDP + Orthophosphate + N6-(1,2-Dicarboxyethyl)-AMP (R01135, EC 6.3.4.4). Catalysed by adenylosuccinate synthase: D1345_16150.
(2) N6-(1,2-Dicarboxyethyl)-AMP <=> AMP. N6-(1,2-Dicarboxyethyl)-AMP <=> Fumarate + AMP (R01083, EC 4.3.2.2). Catalysed by adenylosuccinate lyase: D1345_19105.
(3) AMP <=> ADP. ATP + AMP <=> 2 ADP (R00127, EC 2.7.4.3). Catalysed by adenylate kinase: D1345_04260.
(4) ADP <=> ATP. ATP + NDP <=> ADP + Nucleoside triphosphate (R00331, EC 2.7.4.6). Catalysed by nucleoside-diphosphate kinase: D1345_16220.

CMP-KDO biosynthesis, ribulose-5P => CMP-KDO (module M00063, complete in this genome)
(1) D-Ribulose 5-phosphate <=> D-Arabinose 5-phosphate. D-Arabinose 5-phosphate <=> D-Ribulose 5-phosphate (R01530, EC 5.3.1.13). Catalysed by arabinose-5-phosphate isomerase: D1345_04340.
(2) D-Arabinose 5-phosphate <=> 3-Deoxy-D-manno-octulosonate 8-phosphate. 3-Deoxy-D-manno-octulosonate 8-phosphate + Orthophosphate <=> Phosphoenolpyruvate + D-Arabinose 5-phosphate + H2O (R03254, EC 2.5.1.55). Catalysed by 2-dehydro-3-deoxyphosphooctonate aldolase (KDO 8-P synthase): D1345_04850.
(3) 3-Deoxy-D-manno-octulosonate 8-phosphate <=> 3-Deoxy-D-manno-octulosonate. 3-Deoxy-D-manno-octulosonate 8-phosphate + H2O <=> 3-Deoxy-D-manno-octulosonate + Orthophosphate (R03350, EC 3.1.3.45). Catalysed by 3-deoxy-D-manno-octulosonate 8-phosphate phosphatase (KDO 8-P phosphatase): D1345_04335.
(4) 3-Deoxy-D-manno-octulosonate <=> CMP-3-deoxy-D-manno-octulosonate. CTP + 3-Deoxy-D-manno-octulosonate <=> Diphosphate + CMP-3-deoxy-D-manno-octulosonate (R03351, EC 2.7.7.38). Catalysed by 3-deoxy-manno-octulosonate cytidylyltransferase (CMP-KDO synthetase): D1345_04255.

Histidine degradation, histidine => N-formiminoglutamate => glutamate (module M00045, complete in this genome)
(1) L-Histidine <=> Urocanate. L-Histidine <=> Urocanate + Ammonia (R01168, EC 4.3.1.3). Catalysed by histidine ammonia-lyase: hutH (D1345_22440).
(2) Urocanate <=> 4-Imidazolone-5-propanoate. 4-Imidazolone-5-propanoate <=> Urocanate + H2O (R02914, EC 4.2.1.49). Catalysed by urocanate hydratase: D1345_22455.
(3) 4-Imidazolone-5-propanoate <=> N-Formimino-L-glutamate. 4-Imidazolone-5-propanoate + H2O <=> N-Formimino-L-glutamate (R02288, EC 3.5.2.7). Catalysed by imidazolonepropionase: D1345_22465.
(4) N-Formimino-L-glutamate <=> N-Formyl-L-glutamate. Reaction R02286. No gene is listed for this step.
(5) N-Formyl-L-glutamate <=> L-Glutamate. Reaction R00525. No gene is listed for this step.
- Alternative to steps 4-5: N-Formimino-L-glutamate <=> L-Glutamate. N-Formimino-L-glutamate + H2O <=> L-Glutamate + Formamide (R02285, EC 3.5.3.8). Catalysed by formiminoglutamase: D1345_14340, D1345_22460.

Entner-Doudoroff pathway, glucose-6P => glyceraldehyde-3P + pyruvate (module M00008, complete in this genome)
(1) beta-D-Glucose 6-phosphate <=> D-Glucono-1,5-lactone 6-phosphate. beta-D-Glucose 6-phosphate + NADP+ <=> D-Glucono-1,5-lactone 6-phosphate + NADPH + H+ (R02736, EC 1.1.1.363, 1.1.1.49). Catalysed by glucose-6-phosphate 1-dehydrogenase: zwf (D1345_23475).
(2) D-Glucono-1,5-lactone 6-phosphate <=> 6-Phospho-D-gluconate. D-Glucono-1,5-lactone 6-phosphate + H2O <=> 6-Phospho-D-gluconate (R02035, EC 3.1.1.31). Catalysed by 6-phosphogluconolactonase: pgl (D1345_23485).
(3) 6-Phospho-D-gluconate <=> 2-Dehydro-3-deoxy-6-phospho-D-gluconate. 6-Phospho-D-gluconate <=> 2-Dehydro-3-deoxy-6-phospho-D-gluconate + H2O (R02036, EC 4.2.1.12). Catalysed by phosphogluconate dehydratase: D1345_23470.
(4) 2-Dehydro-3-deoxy-6-phospho-D-gluconate <=> D-Glyceraldehyde 3-phosphate + Pyruvate (R05605, EC 4.1.2.14). Catalysed by 2-dehydro-3-deoxyphosphogluconate aldolase / (4S)-4-hydroxy-2-oxoglutarate aldolase: D1345_23465.

Glycine cleavage system (module M00621, complete in this genome)
(1) Glycine + Lipoylprotein <=> [Protein]-S8-aminomethyldihydrolipoyllysine + CO2 (R03425, EC 1.4.4.2). Catalysed by glycine cleavage system P protein (glycine dehydrogenase): gcvP (D1345_05000).
(2) [Protein]-S8-aminomethyldihydrolipoyllysine + Tetrahydrofolate <=> Dihydrolipoylprotein + 5,10-Methylenetetrahydrofolate + Ammonia (R04125, EC 2.1.2.10). Catalysed by glycine cleavage system T protein (aminomethyltransferase): gcvT (D1345_04990).
(3) Dihydrolipoylprotein <=> Lipoylprotein. Dihydrolipoylprotein + NAD+ <=> Lipoylprotein + NADH + H+ (R03815, EC 1.8.1.4). Catalysed by dihydrolipoyl dehydrogenase: lpdA, D1345_07865.
(4) From the substrate of step 2: Glycine + Tetrahydrofolate <=> Ammonia + 5,10-Methylenetetrahydrofolate. Glycine + Tetrahydrofolate + NAD+ <=> 5,10-Methylenetetrahydrofolate + Ammonia + CO2 + NADH + H+ (R01221, EC 1.4.1.27). Catalysed by glycine cleavage system P protein (glycine dehydrogenase): gcvP; dihydrolipoyl dehydrogenase: lpdA, D1345_07865; glycine cleavage system T protein (aminomethyltransferase): gcvT; glycine cleavage system H protein: gcvH (D1345_04995).

Catechol ortho-cleavage, catechol => 3-oxoadipate (module M00568, complete in this genome)
(1) Catechol <=> cis,cis-Muconate. Catechol + Oxygen <=> cis,cis-Muconate (R00817, EC 1.13.11.1). Catalysed by catechol 1,2-dioxygenase: catA (D1345_11060).
(2) cis,cis-Muconate <=> (S)-5-Oxo-2,5-dihydrofuran-2-acetate (R06989, EC 5.5.1.1). Catalysed by muconate cycloisomerase: D1345_11050.
(3) (S)-5-Oxo-2,5-dihydrofuran-2-acetate <=> 2-Oxo-2,3-dihydrofuran-5-acetate (R06990, EC 5.3.3.4). Catalysed by muconolactone D-isomerase: catC (D1345_11055).
(4) 2-Oxo-2,3-dihydrofuran-5-acetate <=> 3-Oxoadipate. 2-Oxo-2,3-dihydrofuran-5-acetate + H2O <=> 3-Oxoadipate (R02991, EC 3.1.1.24). Catalysed by 3-oxoadipate enol-lactonase: D1345_05285, pcaD (D1345_10995).

Leucine biosynthesis, 2-oxoisovalerate => 2-oxoisocaproate (module M00432, complete in this genome)
(1) 3-Methyl-2-oxobutanoic acid + Acetyl-CoA <=> alpha-Isopropylmalate. alpha-Isopropylmalate + CoA <=> Acetyl-CoA + 3-Methyl-2-oxobutanoic acid + H2O (R01213, EC 2.3.3.13). Catalysed by 2-isopropylmalate synthase: D1345_21130.
(2) alpha-Isopropylmalate => (2R,3S)-3-Isopropylmalate. alpha-Isopropylmalate <=> 2-Isopropylmaleate + H2O (R03968, EC 4.2.1.33). Catalysed by 3-isopropylmalate/(R)-2-methylmalate dehydratase large subunit: leuC (D1345_08000); 3-isopropylmalate/(R)-2-methylmalate dehydratase small subunit: leuD (D1345_08010). Then: (2R,3S)-3-Isopropylmalate <=> 2-Isopropylmaleate + H2O (R04001, EC 4.2.1.33). Catalysed by 3-isopropylmalate/(R)-2-methylmalate dehydratase large subunit: leuC; 3-isopropylmalate/(R)-2-methylmalate dehydratase small subunit: leuD.
(3) (2R,3S)-3-Isopropylmalate <=> 4-Methyl-2-oxopentanoate. (2R,3S)-3-Isopropylmalate + NAD+ <=> (2S)-2-Isopropyl-3-oxosuccinate + NADH + H+ (R04426, EC 1.1.1.85). Catalysed by 3-isopropylmalate dehydrogenase: leuB (D1345_08025). Then: 4-Methyl-2-oxopentanoate + CO2 <=> (2S)-2-Isopropyl-3-oxosuccinate (R01652). Non-enzymatic.

Fatty acid biosynthesis, initiation (module M00082, complete in this genome)
(1) Acetyl-CoA <=> Malonyl-CoA. ATP + Acetyl-CoA + HCO3- <=> ADP + Orthophosphate + Malonyl-CoA (R00742, EC 6.4.1.2). Catalysed by acetyl-CoA carboxylase, biotin carboxylase subunit: accC (D1345_03255); acetyl-CoA carboxylase carboxyl transferase subunit alpha: D1345_13905; acetyl-CoA carboxylase carboxyl transferase subunit beta: D1345_08070; acetyl-CoA carboxylase biotin carboxyl carrier protein: D1345_03250; acetyl-CoA/propionyl-CoA/long-chain acyl-CoA carboxylase, biotin carboxylase, biotin carboxyl carrier protein: D1345_18115.
(2) Malonyl-CoA <=> Malonyl-[acyl-carrier protein]. Malonyl-CoA + Acyl-carrier protein <=> CoA + Malonyl-[acyl-carrier protein] (R01626, EC 2.3.1.39). Catalysed by [acyl-carrier-protein] S-malonyltransferase: fabD (D1345_05115).
(3) From the substrate of step 1: Acetyl-CoA <=> Acetyl-[acyl-carrier protein]. Reaction R01624. No gene is listed for this step.
(4) Acetyl-[acyl-carrier protein] + Malonyl-[acyl-carrier protein] <=> Acetoacetyl-[acp]. Reaction R04355 (fabF), as in step 1 of module M00083.
- Alternative to steps 3-4: Acetyl-CoA + Malonyl-[acyl-carrier protein] <=> Acetoacetyl-[acp]. Acetyl-CoA + Malonyl-[acyl-carrier protein] <=> Acetoacetyl-[acp] + CoA + CO2 (R10707, EC 2.3.1.180). Catalysed by 3-oxoacyl-[acyl-carrier-protein] synthase III: D1345_05110.

dTDP-L-Rha biosynthesis, Glc-1P => dTDP-L-Rha (module M00793, complete in this genome)
(1) D-Glucose 1-phosphate <=> dTDP-glucose. dTTP + D-Glucose 1-phosphate <=> Diphosphate + dTDP-glucose (R02328, EC 2.7.7.24). Catalysed by glucose-1-phosphate thymidylyltransferase: rfbA (D1345_21330).
(2) dTDP-glucose <=> dTDP-4-oxo-6-deoxy-D-glucose. dTDP-glucose <=> dTDP-4-oxo-6-deoxy-D-glucose + H2O (R06513, EC 4.2.1.46). Catalysed by dTDP-glucose 4,6-dehydratase: rfbB (D1345_21320).
(3) dTDP-4-oxo-6-deoxy-D-glucose <=> dTDP-4-dehydro-beta-L-rhamnose (R06514, EC 5.1.3.13). Catalysed by dTDP-4-dehydrorhamnose 3,5-epimerase: rfbC (D1345_21335).
(4) dTDP-4-dehydro-beta-L-rhamnose <=> dTDP-L-rhamnose. dTDP-L-rhamnose + NADP+ <=> dTDP-4-dehydro-beta-L-rhamnose + NADPH + H+ (R02777, EC 1.1.1.133). Catalysed by dTDP-4-dehydrorhamnose reductase: rfbD (D1345_21325).

Lipoic acid biosynthesis, plants and bacteria, octanoyl-ACP => dihydrolipoyl-E2/H (module M00881, complete in this genome)
(1) Octanoyl-[acp] <=> [Lipoyl-carrier protein E2]-N6-octanoyl-L-lysine. Octanoyl-[acp] + Lipoyl-carrier protein E2 <=> [Lipoyl-carrier protein E2]-N6-octanoyl-L-lysine + Acyl-carrier protein (R12427, EC 2.3.1.181). Catalysed by lipoyl(octanoyl) transferase: lipB (D1345_05635).
(2) [Lipoyl-carrier protein E2]-N6-octanoyl-L-lysine <=> Enzyme N6-(dihydrolipoyl)lysine. [Lipoyl-carrier protein E2]-N6-octanoyl-L-lysine + [Fe-S] cluster scaffold protein carrying a [4Fe-4S]2+ cluster + 2 S-Adenosyl-L-methionine + 2 Reduced [2Fe-2S] ferredoxin + 8 H+ <=> Enzyme N6-(dihydrolipoyl)lysine + [Fe-S] cluster scaffold protein + 2 Hydrogen sulfide + 4 Fe2+ + 2 L-Methionine + 2 5'-Deoxyadenosine + 2 Oxidized [2Fe-2S] ferredoxin (R12423, EC 2.8.1.8). Catalysed by lipoyl synthase: lipA (D1345_05630).
